Path2Models BMID000000140864: Butirosin and neomycin biosynthesis
Organism: Methylobacterium populi (strain ATCC BAA-705 / NCIMB 13946 / BJ001)
3 reactions and 7 genes.
The model assigns no subsystems; reactions are grouped by the KEGG pathway of their KEGG reaction, so a group may be only a fragment of its pathway. Arrows are two-way because the pipeline did not curate directions.

- H(+) + beta-D-glucose 6-phosphate(2-) + ADP <-> ATP + D-glucopyranose in the intracellular. ATP:D-glucose 6-phosphotransferase (EC 2.7.1.1, 2.7.1.2), encoded by MPOP_RS24280 [Mpop_4908]. KEGG R00299.
- 2 H(+) + flavin mononucleotide + NADPH <-> FMNH2 + NADP(+) in the intracellular. FMNH2:NADP+ oxidoreductase (EC 1.5.1.-, 1.5.1.29, 1.5.1.38, 1.5.1.39), encoded by msuE [Mpop_3597] or MetaCyc_GHMI_2382_MONOMER or MetaCyc_GHMI_3653_MONOMER. KEGG R05706.
- 2 H(+) + NADH(2-) + flavin mononucleotide <-> FMNH2 + NAD(+) in the intracellular. FMNH2:NAD+ oxidoreductase (EC 1.5.1.-, 1.5.1.29, 1.5.1.39, 1.5.1.41, 1.5.1.42), encoded by msuE [Mpop_3597] or MetaCyc_GHMI_2053_MONOMER or MetaCyc_GHMI_2251_MONOMER or MetaCyc_GHMI_4060_MONOMER. KEGG R05705.

Genes: MPOP_RS24280, msuE, MetaCyc_GHMI_2382_MONOMER, MetaCyc_GHMI_3653_MONOMER, MetaCyc_GHMI_2053_MONOMER, MetaCyc_GHMI_2251_MONOMER, MetaCyc_GHMI_4060_MONOMER